Glutathione metabolism in Synechocystis sp. PCC 6803
Subsystem of iTM686_biofuels.sbml3 (SystemsBioinformatics/cbmpy), a genome-scale metabolic model of Synechocystis sp. PCC 6803. It holds 4 reactions and 6 genes.

reaction | equation | compartment | EC | gene rule | PMID
GTHRDH_syn: glutathione hydralase (periplasmic) | H2O + Reduced glutathione => L-Glutamate + Cys-Gly | cytosol | 2.3.2.2 | slr1269 | -
AMPTASECG: Alanyl aminopeptidase (cys-gly) | Cys-Gly + H2O => Glycine + L-Cysteine | cytosol | 3.4.11.1, 3.4.11.2 | sll1343 and sll2001 | -
G6PBDH: beta-D-Glucose-6-phosphate_NADP+ 1-oxoreductase | D-Glucose 6-phosphate + NADP+ => H+ + NADPH + 6-phospho-D-glucono-1,5-lactone | cytosol | 1.1.1.49 | slr1843 | -
GTHP: glutathione peridoxase | Hydrogen peroxide + 2 Reduced glutathione <=> 2 H2O + Oxidized glutathione | cytosol | 1.11.1.9 | slr1992 or slr1171 | -

Genes: slr1269, sll1343, sll2001, slr1843, slr1992, slr1171